Threonine degradation in Klebsiella pneumoniae subsp. pneumoniae MGH 78578
Subsystem of Klebsiella pneumoniae MGH 78578 SEED model (ModelSEED/ProjectNotebooks), a genome-scale metabolic model of Klebsiella pneumoniae subsp. pneumoniae MGH 78578. It holds 4 reactions and 4 genes.

1. L-Threonine acetaldehyde-lyase (rxn00541), EC 4.1.2.5
   L-Threonine <=> Glycine + Acetaldehyde  (cytosol)
   Genes: peg.920

2. Succinyl-CoA:glycine C-succinyl-transferase(decarboxylating) (rxn00274), EC 2.3.1.29
   Acetyl-CoA + Glycine <=> CoA + L-2-Amino-acetoacetate  (cytosol)
   Genes: peg.4001

3. L-Threonine:NAD+ oxidoreductase (rxn01068), EC 1.1.1.103
   NAD + L-Threonine <=> NADH + H+ + L-2-Amino-acetoacetate  (cytosol)
   Genes: peg.4000

4. Aminoacetone:oxygen oxidoreductase(deaminating)(flavin-containing) (rxn01833), EC 1.4.3.4
   H2O + O2 + Aminoacetone => NH3 + H2O2 + 2-Oxopropanal  (cytosol)
   Genes: peg.1470